The Consensus Genome-Scale Metabolic Model of Yeast (hongzhonglu/digital_cell_course): Pentose and glucuronate interconversions
Organism: Saccharomyces cerevisiae S288C
5 reactions and 1 gene.

- H+ + L-arabinose + NADPH → L-arabinitol + NADP(+) in the cytoplasm. arabinose reductase (EC 1.1.1.-, 1.1.1.21), encoded by GRE3 [YHR104W].
- L-arabinitol + NAD → H+ + NADH + L-xylulose in the cytoplasm. L-arabinitol:NAD+ 4-oxidoreductase (L-xylulose-forming) (EC 1.1.1.12), no gene assigned. added after the Biolog update (PR #149); rhea:16381;D-arabinose_C Source | MetaNetX ID curated (PR #220)
- H+ + NADPH + L-xylulose ⇌ NADP(+) + xylitol in the cytoplasm. Xylitol:NADP+ 4-oxidoreductase (L-xylulose-forming) (EC 1.1.1.10), no gene assigned. added after the Biolog update (PR #149); rhea:17025;D-arabinose_C Source
- D-xylose + H+ + NADPH → NADP(+) + xylitol in the cytoplasm. xylose reductase (EC 1.1.1.-, 1.1.1.21), encoded by GRE3 [YHR104W].
- NAD + D-arabinitol → D-xylulose + H+ + NADH in the cytoplasm. D-arabinitol:NAT 4-oxidoreductase (EC 1.1.1.11), no gene assigned. added after the Biolog update (PR #149); rhea:17921;D-arabinose_C Source